Histidine metabolism in Saccharomyces cerevisiae S288C
Subsystem of The Consensus Genome-Scale Metabolic Model of Yeast (hongzhonglu/digital_cell_course), a genome-scale metabolic model of Saccharomyces cerevisiae S288C. It holds 10 reactions and 7 genes.

1. ATP phosphoribosyltransferase, EC 2.4.2.17
   ATP + PRPP -> 5-phosphoribosyl-ATP + diphosphate  (cytoplasm)
   Genes: HIS1 [YER055C]

2. phosphoribosyl-ATP pyrophosphatase, EC 1.1.1.23, 3.5.4.19, 3.6.1.31
   5-phosphoribosyl-ATP + H2O -> 1-(5-phosphoribosyl)-5'-AMP + diphosphate + H+  (cytoplasm)
   Genes: HIS4 [YCL030C]

3. phosphoribosyl-AMP cyclohydrolase, EC 1.1.1.23, 3.5.4.19, 3.6.1.31
   1-(5-phosphoribosyl)-5'-AMP + H2O -> 1-(5-phospho-D-ribosyl)-5-[(5-phospho-D-ribosylamino)methylideneamino]imidazole-4-carboxamide  (cytoplasm)
   Genes: HIS4 [YCL030C]
   Evidence: PMID 7049842

4. 1-(5-phosphoribosyl)-5-[(5-phosphoribosylamino)methylideneamino)imidazole-4-carboxamide isomerase, EC 5.3.1.16
   1-(5-phospho-D-ribosyl)-5-[(5-phospho-D-ribosylamino)methylideneamino]imidazole-4-carboxamide -> 5-[(5-phospho-1-deoxy-D-ribulos-1-ylamino)methylideneamino]-1-(5-phospho-D-ribosyl)imidazole-4-carboxamide  (cytoplasm)
   Genes: HIS6 [YIL020C]

5. Imidazole-glycerol-3-phosphate synthase, EC 2.4.2.-, 4.1.3.-
   5-[(5-phospho-1-deoxy-D-ribulos-1-ylamino)methylideneamino]-1-(5-phospho-D-ribosyl)imidazole-4-carboxamide + L-glutamine -> AICAR + D-erythro-1-(imidazol-4-yl)glycerol 3-phosphate + H+ + L-glutamate  (cytoplasm)
   Genes: HIS7 [YBR248C]

6. imidazoleglycerol-phosphate dehydratase, EC 4.2.1.19
   D-erythro-1-(imidazol-4-yl)glycerol 3-phosphate -> 3-(imidazol-4-yl)-2-oxopropyl dihydrogen phosphate + H2O  (cytoplasm)
   Genes: HIS3 [YOR202W]

7. histidinol-phosphate transaminase, EC 2.6.1.9
   3-(imidazol-4-yl)-2-oxopropyl dihydrogen phosphate + L-glutamate -> 2-oxoglutarate + L-histidinol phosphate  (cytoplasm)
   Genes: HIS5 [YIL116W]

8. histidinol-phosphatase, EC 3.1.3.15
   H2O + L-histidinol phosphate -> L-histidinol + phosphate  (cytoplasm)
   Genes: HIS2 [YFR025C]

9. histidinol dehydrogenase, EC 1.1.1.23, 3.5.4.19, 3.6.1.31
   H2O + L-histidinol + 2 NAD -> 3 H+ + L-histidine + 2 NADH  (cytoplasm)
   Genes: HIS4 [YCL030C]

10. raffinose invertase
   H2O + raffinose -> D-fructose + melibiose  (extracellular)
   Evidence: PMID 4967422
   Note: model.S(612,2007) curated (PR #222)

Genes: HIS6, HIS1, HIS4, HIS2, HIS5, HIS7, HIS3